Vitamin B6 metabolism in Lactiplantibacillus plantarum
Subsystem of Lactobacillus plantarum strain RI-393 (Tjmoutinho/Lactobacillus), a genome-scale metabolic model of Lactiplantibacillus plantarum. It holds 7 reactions and 4 genes.
The model file names no subsystems; reactions are grouped by the subsystem or pathway that their identifiers have in BiGG, VMH, KEGG or MetaCyc, so a group may be only a fragment of its pathway.

1. D-erythrose 4-phosphate:NAD+ oxidoreductase, EC 1.2.1.72
   H2O + NAD + D-Erythrose4-phosphate -> NADH + 2 H+ + 4-Phosphoerythronate  (cytosol)
   Genes: 1590_._620_._peg_._1247

2. ATP:pyridoxal 5'-phosphotransferase, EC 2.7.1.35
   ATP + Pyridoxal <-> ADP + Pyridoxal phosphate + H+  (cytosol)
   Genes: 1590_._620_._peg_._20

3. O-Phospho-4-hydroxy-L-threonine phospho-lyase (adding water), EC 4.2.3.1
   H2O + 4-(Phosphonooxy)-threonine -> Phosphate + 4-Hydroxy-L-threonine  (cytosol)
   Genes: 1590_._620_._peg_._213

4. ATP:pyridoxine 5'-phosphotransferase, EC 2.7.1.-, 2.7.1.35
   ATP + Pyridoxol <-> ADP + H+ + Pyridoxine phosphate  (cytosol)
   Genes: 1590_._620_._peg_._20

5. ATP:pyridoxal 5'-phosphotransferase, EC 2.7.1.35
   ATP + PM <-> ADP + H+ + Pyridoxamine phosphate  (cytosol)
   Genes: 1590_._620_._peg_._20

6. O-Phospho-4-hydroxy-L-threonine:2-oxoglutarate aminotransferase, EC 2.6.1.52
   2-Oxoglutarate + 4-(Phosphonooxy)-threonine <-> L-Glutamate + 2-Oxo-3-hydroxy-4-phosphobutanoate  (cytosol)
   Genes: 1590_._620_._peg_._694

7. Pyridoxal 5-phosphate synthase
   L-Glutamine + Glyceraldehyde3-phosphate + D-Ribulose5-phosphate -> 3 H2O + Phosphate + Pyridoxal phosphate + L-Glutamate + H+  (cytosol)

Genes: 1590_._620_._peg_._1247, 1590_._620_._peg_._20, 1590_._620_._peg_._213, 1590_._620_._peg_._694